# Cardiolipin Biosynthesis CL(16:1(9Z)/18:2(9Z,12Z)/20:0/20:3(8Z,11Z,14Z)) (SMP0084234, PW085252)

Organism: Caenorhabditis elegans
Category: Metabolite Pathway / Metabolic

## Reactions and transport
1. NADH + Dihydroxyacetone phosphate + Hydrogen Ion => NAD + Glycerol 3-phosphate; enzyme: Glycerol-3-phosphate dehydrogenase [NAD(+)], cytoplasmic (gpdh-2)
2. Palmitoleyl-CoA + Glycerol 3-phosphate => Coenzyme A + LPA(16:1(9Z)/0:0); enzyme: Probable glycerol-3-phosphate acyltransferase, mitochondrial (acl-6)
3. Linoleoyl-CoA + LPA(16:1(9Z)/0:0) => Coenzyme A + PA(16:1(9Z)/18:2(9Z,12Z)); enzyme: Putative 1-acyl-sn-glycerol-3-phosphate acyltransferase acl-1 (acl-1)
4. Transport: PA(16:1(9Z)/18:2(9Z,12Z)) [Mitochondrial Outer Membrane] => PA(16:1(9Z)/18:2(9Z,12Z)) [Mitochondrial Inner Membrane]
5. PA(16:1(9Z)/18:2(9Z,12Z)) + Cytidine triphosphate => Pyrophosphate + CDP-DG(16:1(9Z)/18:2(9Z,12Z)); enzyme: Phosphatidate cytidylyltransferase (cdgs-1); EC 2.7.7.41
6. CDP-DG(16:1(9Z)/18:2(9Z,12Z)) + Glycerol 3-phosphate => Cytidine monophosphate + PGP(16:1(9Z)/18:2(9Z,12Z)); enzyme: CDP-diacylglycerol--glycerol-3-phosphate 3-phosphatidyltransferase (pgs-1); EC 2.7.8.5
7. Water + PGP(16:1(9Z)/18:2(9Z,12Z)) => PG(16:1(9Z)/18:2(9Z,12Z)) + Phosphate; enzyme: Uncharacterized protein (F13D11.3)
8. PG(16:1(9Z)/18:2(9Z,12Z)) + CDP-DG(20:0/20:3(8Z,11Z,14Z)) => Cytidine monophosphate + CL(16:1(9Z)/18:2(9Z,12Z)/20:0/20:3(8Z,11Z,14Z)); enzyme: Probable cardiolipin synthase (CMP-forming) (crls-1)

## Linked pathways
Glycolysis via Dihydroxyacetone phosphate

## Proteins
Probable glycerol-3-phosphate dehydrogenase 2 (gpdh-2, P34517); Probable cardiolipin synthase (CMP-forming) (crls-1, O01916); Uncharacterized protein (F13D11.3, Q19388); CDP-diacylglycerol--glycerol-3-phosphate 3-phosphatidyltransferase (pgs-1, Q9BL79); Phosphatidate cytidylyltransferase (cdgs-1, P53439); Putative 1-acyl-sn-glycerol-3-phosphate acyltransferase acl-1 (acl-1, Q93841); Probable glycerol-3-phosphate acyltransferase, mitochondrial (acl-6, Q22949)

## Metabolites
CDP-DG(16:1(9Z)/18:2(9Z,12Z)); CDP-DG(20:0/20:3(8Z,11Z,14Z)); CL(16:1(9Z)/18:2(9Z,12Z)/20:0/20:3(8Z,11Z,14Z)); Coenzyme A; Cytidine monophosphate; Cytidine triphosphate; Dihydroxyacetone phosphate; Glycerol 3-phosphate; Hydrogen Ion; LPA(16:1(9Z)/0:0); Linoleoyl-CoA; NAD; NADH; PA(16:1(9Z)/18:2(9Z,12Z)); PG(16:1(9Z)/18:2(9Z,12Z)); PGP(16:1(9Z)/18:2(9Z,12Z)); Palmitoleyl-CoA; Phosphate; Pyrophosphate; Water

## Description
Cardiolipin (CL) is an important component of the inner mitochondrial membrane where it constitutes about 20% of the total lipid composition. It is essential for the optimal function of numerous enzymes that are involved in mitochondrial energy metabolism (Wikipedia). Cardiolipin biosynthesis occurs mainly in the mitochondria, but there also exists an alternative synthesis route for CDP-diacylglycerol that takes place in the endoplasmic reticulum. This second route may supplement this pathway. All membrane-localized enzymes are coloured dark green in the image. First, dihydroxyacetone phosphate (or glycerone phosphate) from glycolysis is used by the cytosolic enzyme glycerol-3-phosphate dehydrogenase [NAD(+)] to synthesize sn-glycerol 3-phosphate. Second, the mitochondrial outer membrane enzyme glycerol-3-phosphate acyltransferase esterifies an acyl-group to the sn-1 position of sn-glycerol 3-phosphate to form 1-acyl-sn-glycerol 3-phosphate (lysophosphatidic acid or LPA). Third, the enzyme 1-acyl-sn-glycerol-3-phosphate acyltransferase converts LPA into phosphatidic acid (PA or 1,2-diacyl-sn-glycerol 3-phosphate) by esterifying an acyl-group to the sn-2 position of the glycerol backbone. PA is then transferred to the inner mitochondrial membrane to continue cardiolipin synthesis. Fourth, magnesium-dependent phosphatidate cytidylyltransferase catalyzes the conversion of PA into CDP-diacylglycerol. Fifth, CDP-diacylglycerol--glycerol-3-phosphate 3-phosphatidyltransferase synthesizes phosphatidylglycerophosphate (PGP). Sixth, phosphatidylglycerophosphatase and protein-tyrosine phosphatase dephosphorylates PGP to form phosphatidylglycerol (PG). Last, cardiolipin synthase catalyzes the synthesis of cardiolipin by transferring a phosphatidyl group from a second CDP-diacylglycerol to PG.

## References
PMID 22409430, PMID 28978773, PMID 26121959, PMID 7906398, PMID 9851916, PMID 24449268